# Fructose and mannose metabolism - Pseudomonas sp. 31-12
KEGG pathway pssz00051
Organism: Pseudomonas sp. 31-12 (Prokaryotes > Bacteria > other Gammaproteobacteria > Pseudomonas)
Derived from the reference map by orthology, which does not show that the pathway is active here.
Only part of this genome's gene assignments is listed here.
Class: Metabolism > Carbohydrate metabolism

Reactions
  GDP-mannose => GDP-4-dehydro-6-deoxy-D-mannose. GDP-mannose <=> GDP-4-dehydro-6-deoxy-D-mannose + H2O (R00888, EC 4.2.1.47). Catalysed by GDPmannose 4,6-dehydratase: gmd (DJ564_00805).
  D-Fructose 1-phosphate => D-Fructose 1,6-bisphosphate. ATP + D-Fructose 1-phosphate <=> ADP + D-Fructose 1,6-bisphosphate (R13203, EC 2.7.1.56). Catalysed by 1-phosphofructokinase: pfkB (DJ564_05095).
